Butanoate metabolism in Leptothrix cholodnii (strain ATCC 51168 / LMG 8142 / SP-6)
Subsystem of Path2Models BMID000000140381, a genome-scale metabolic model of Leptothrix cholodnii (strain ATCC 51168 / LMG 8142 / SP-6). It holds 30 reactions and 66 genes.
The model assigns no subsystems; reactions are grouped by the KEGG pathway of their KEGG reaction, so a group may be only a fragment of its pathway. Arrows are two-way because the pipeline did not curate directions.

1. (S)-3-Hydroxybutanoyl-CoA hydro-lyase, EC 4.2.1.-, 4.2.1.116, 4.2.1.17, 4.2.1.55
   H2O + crotonoyl-CoA(4-) <-> (S)-3-hydroxybutanoyl-CoA(4-)  (intracellular)
   Genes: Lcho_1190 or MetaCyc_GHYL_266_MONOMER or MetaCyc_GHYL_1005_MONOMER or MetaCyc_GHYL_1207_MONOMER or MetaCyc_GHYL_1213_MONOMER or MetaCyc_GHYL_1309_MONOMER or MetaCyc_GHYL_2109_MONOMER or MetaCyc_GHYL_2151_MONOMER or MetaCyc_GHYL_2442_MONOMER or MetaCyc_GHYL_2490_MONOMER or MetaCyc_GHYL_3616_MONOMER or MetaCyc_GHYL_3710_MONOMER or MetaCyc_GHYL_4084_MONOMER

2. (S)-3-Hydroxybutanoyl-CoA:NAD+ oxidoreductase, EC 1.1.1.157, 1.1.1.211, 1.1.1.35
   H(+) + NADH(2-) + acetoacetyl-CoA(4-) <-> (S)-3-hydroxybutanoyl-CoA(4-) + NAD(+)  (intracellular)
   Genes: Lcho_0845 or Lcho_4031 or Lcho_1197 or Lcho_3629 or Lcho_3663

3. (S)-3-Hydroxybutanoyl-CoA:NADP+ oxidoreductase, EC 1.1.1.157, 1.1.1.35
   H(+) + acetoacetyl-CoA(4-) + NADPH <-> (S)-3-hydroxybutanoyl-CoA(4-) + NADP(+)  (intracellular)
   Genes: Lcho_1197 or Lcho_3629 or Lcho_3663 or Lcho_0845 or Lcho_4031

4. Succinate-semialdehyde:NADP+ oxidoreductase, EC 1.2.1.16, 1.2.1.79
   2 H(+) + succinate(2-) + NADPH <-> 4-oxobutanoate + H2O + NADP(+)  (intracellular)
   Genes: Lcho_0856 or Lcho_2003 or MetaCyc_GHYL_2037_MONOMER

5. (R)-3-Hydroxybutanoyl-CoA:NADP+ oxidoreductase, EC 1.1.1.36
   H(+) + acetoacetyl-CoA(4-) + NADPH <-> (R)-3-hydroxybutanoyl-CoA(4-) + NADP(+)  (intracellular)
   Genes: Lcho_2085

6. R04254, EC 2.3.1.-
   CoA + poly(3-hydroxybutyrate) <-> (R)-3-hydroxybutanoyl-CoA(4-)  (intracellular)
   Genes: Lcho_2087 or Lcho_3213

7. (3R)-3-Hydroxybutanoyl-CoA hydro-lyase, EC 1.1.1.36, 4.2.1.55
   H2O + crotonoyl-CoA(4-) <-> (R)-3-hydroxybutanoyl-CoA(4-)  (intracellular)

8. R03545, EC 1.1.1.-
   H(+) + butanal + NADPH <-> butan-1-ol + NADP(+)  (intracellular)

9. R03544, EC 1.1.1.-
   H(+) + NADH(2-) + butanal <-> butan-1-ol + NAD(+)  (intracellular)

10. (R)-3-Hydroxybutanoate:NAD+ oxidoreductase, EC 1.1.1.30
   (R)-3-hydroxybutanoate + NAD(+) <-> H(+) + NADH(2-) + acetoacetate  (intracellular)
   Genes: Lcho_1897 or MetaCyc_GHYL_1924_MONOMER

11. (S)-3-hydroxy-3-methylglutaryl-CoA acetoacetate-lyase (acetyl-CoA-forming), EC 4.1.3.4
   acetoacetate + acetyl-CoA(4-) <-> (3S)-3-hydroxy-3-methylglutaryl-CoA(5-)  (intracellular)
   Genes: Lcho_0036 or Lcho_0438 or Lcho_0445 or Lcho_2115

12. succinyl-CoA:acetoacetate CoA-transferase, EC 2.8.3.5
   acetoacetate + succinyl-CoA(5-) <-> acetoacetyl-CoA(4-) + succinate(2-)  (intracellular)
   Genes: Lcho_1983 or Lcho_1984

13. Acetyl-CoA:acetyl-CoA C-acetyltransferase, EC 2.3.1.16, 2.3.1.9
   CoA + acetoacetyl-CoA(4-) <-> 2 acetyl-CoA(4-)  (intracellular)
   Genes: Lcho_0040 or Lcho_1198 or Lcho_2086 or Lcho_2370 or Lcho_3854 or Lcho_4205

14. pyruvate:ferredoxin 2-oxidoreductase (CoA-acetylating), EC 1.2.7.-, 1.2.7.1
   H(+) + CO(2) + reduced ferredoxin + acetyl-CoA(4-) <-> CoA + oxidized ferredoxin + pyruvate  (intracellular)
   Genes: Lcho_2149 or Lcho_2150 or Lcho_2151 or Lcho_1646 or Lcho_1647 or Lcho_1648 or Lcho_2881 or MetaCyc_GHYL_2183_MONOMER

15. pyruvate:pyruvate acetaldehydetransferase (decarboxylating), EC 2.2.1.6, 4.1.3.18
   H(+) + 2 pyruvate <-> CO(2) + 2-acetyllactate  (intracellular)
   Genes: Lcho_2892 or Lcho_2893 or MetaCyc_GHYL_2939_MONOMER or MetaCyc_GHYL_2940_MONOMER

16. (R)-Malate:NAD+ oxidoreductase (decarboxylating), EC 1.1.1.83
   (R)-malate(2-) + NAD(+) <-> NADH(2-) + CO(2) + pyruvate  (intracellular)
   Genes: Lcho_2992 or Lcho_3176

17. Succinate-semialdehyde:NAD+ oxidoreductase, EC 1.2.1.16, 1.2.1.24
   2 H(+) + NADH(2-) + succinate(2-) <-> 4-oxobutanoate + H2O + NAD(+)  (intracellular)
   Genes: Lcho_0856 or Lcho_2003

18. butanal:NAD+ oxidoreductase (CoA-acylating), EC 1.2.1.10, 1.2.1.57
   H(+) + NADH(2-) + butanoyl-CoA <-> butanal + CoA + NAD(+)  (intracellular)
   Genes: Lcho_3341

19. 4-aminobutanoate:2-oxoglutarate aminotransferase, EC 2.6.1.19
   4-oxobutanoate + L-glutamate <-> 4-aminobutanoate + 2-oxoglutarate  (intracellular)
   Genes: Lcho_2002 or MetaCyc_GHYL_2036_MONOMER

20. 4-aminobutyrate transaminase (pyruvate dependent), EC 2.6.1.-, 2.6.1.96
   4-oxobutanoate + L-alanine zwitterion <-> 4-aminobutanoate + pyruvate  (intracellular)
   Genes: Lcho_2002

21. Acetyl-CoA:formate C-acetyltransferase, EC 1.97.1.4, 2.3.1.54
   CoA + pyruvate <-> acetyl-CoA(4-) + formate  (intracellular)
   Genes: Lcho_1646 or Lcho_1647 or Lcho_1648 or Lcho_2149 or Lcho_2150 or Lcho_2151 or Lcho_2881

22. Butanoyl-CoA:acetate CoA-transferase, EC 2.8.3.8
   acetyl-CoA(4-) + butyrate <-> butanoyl-CoA + acetate  (intracellular)
   Genes: Lcho_2490 or Lcho_2491 or MetaCyc_GHYL_2527_MONOMER

23. Butanoate:CoA ligase (AMP-forming), EC 6.2.1.2, 6.2.1.30
   diphosphate(3-) + AMP + butanoyl-CoA <-> CoA + ATP + butyrate  (intracellular)
   Genes: Lcho_2490 or Lcho_2491

24. ATP:butanoate 1-phosphotransferase, EC 2.7.2.7
   ATP + butyrate <-> butanoyl phosphate(2-) + ADP  (intracellular)

25. butanoyl-CoA:phosphate butanoyltransferase, EC 2.3.1.19
   CoA + butanoyl phosphate(2-) <-> butanoyl-CoA + phosphate  (intracellular)
   Genes: MetaCyc_GHYL_2842_MONOMER

26. Succinate:ubiquinone oxidoreductase, EC 1.3.5.1
   succinate(2-) + Ubiquinone <-> Ubiquinol + fumarate(2-)  (intracellular)
   Genes: Lcho_2703 or Lcho_2704 or Lcho_2705 or Lcho_2706

27. Maleate cis-trans-isomerase, EC 5.2.1.1
   fumarate(2-) <-> maleate(2-)  (intracellular)

28. (R)-3-((R)-3-Hydroxybutanoyloxy)-butanoate hydroxybutanoylhydrolase, EC 3.1.1.22
   H2O + (R)-3-[(R)-3-hydroxybutanoyloxy]butanoate <-> H(+) + 2 (R)-3-hydroxybutanoate  (intracellular)
   Genes: Lcho_4280

29. R05118, EC 3.1.1.75
   (R)-3-[(R)-3-hydroxybutanoyloxy]butanoate + Poly[(R)-3-hydroxybutanoate]x <-> H2O + poly(3-hydroxybutyrate)  (intracellular)
   Genes: Lcho_2974

30. Vinylacetyl-CoA delta3-delta2-isomerase, EC 5.3.3.3
   crotonoyl-CoA(4-) <-> vinylacetyl-CoA(4-)  (intracellular)
   Genes: MetaCyc_GHYL_3040_MONOMER

Genes: Lcho_2149, Lcho_2150, Lcho_2151, Lcho_1646, Lcho_1647, Lcho_1648, Lcho_2881, MetaCyc_GHYL_2183_MONOMER, Lcho_0845, Lcho_4031, Lcho_1197, Lcho_3629, Lcho_3663, Lcho_1190, MetaCyc_GHYL_266_MONOMER, MetaCyc_GHYL_1005_MONOMER, MetaCyc_GHYL_1207_MONOMER, MetaCyc_GHYL_1213_MONOMER, MetaCyc_GHYL_1309_MONOMER, MetaCyc_GHYL_2109_MONOMER, MetaCyc_GHYL_2151_MONOMER, MetaCyc_GHYL_2442_MONOMER, MetaCyc_GHYL_2490_MONOMER, MetaCyc_GHYL_3616_MONOMER, MetaCyc_GHYL_3710_MONOMER, MetaCyc_GHYL_4084_MONOMER, Lcho_0040, Lcho_1198, Lcho_2086, Lcho_2370, Lcho_3854, Lcho_4205, Lcho_0036, Lcho_0438, Lcho_0445, Lcho_2115, Lcho_1897, MetaCyc_GHYL_1924_MONOMER, Lcho_1983, Lcho_1984, Lcho_0856, Lcho_2003, MetaCyc_GHYL_2037_MONOMER, Lcho_2002, MetaCyc_GHYL_2036_MONOMER, Lcho_2892, Lcho_2893, MetaCyc_GHYL_2939_MONOMER, MetaCyc_GHYL_2940_MONOMER, Lcho_2085, Lcho_4280, Lcho_2087, Lcho_3213, Lcho_2974, Lcho_3341, Lcho_2490, Lcho_2491, MetaCyc_GHYL_2527_MONOMER, Lcho_2992, Lcho_3176, Lcho_2703, Lcho_2704, Lcho_2705, Lcho_2706, MetaCyc_GHYL_3040_MONOMER, MetaCyc_GHYL_2842_MONOMER